Selenocompound metabolism in Gardnerella vaginalis
Subsystem of 2702.477 (emmamglass/Gardnerella-Interactions), a genome-scale metabolic model of Gardnerella vaginalis. It holds 4 reactions and 8 genes.
The model file names no subsystems; reactions are grouped by the subsystem or pathway that their identifiers have in BiGG, VMH, KEGG or MetaCyc, so a group may be only a fragment of its pathway.
Gene identifiers with a prefix, such as pcay:FRD00_13355, appear to be sequence matches in KEGG and can belong to other species.

1. ATP:selenate adenylyltransferase, EC 2.7.7.4
   Selenate + ATP <=> PPi + Adenylylselenate  (cytosol)
   Genes: pcay:FRD00_13355 or pmob:HG718_01310 or abq:ABAZ39_06030 or azt:TSH58p_03810

2. Hydrogen selenide:NADP+ oxidoreductase, EC 1.8.1.-, 1.8.1.9
   Selenite + 3 NADPH + 4 H+ <=> Selenide + 3 H2O + 3 NADP  (cytosol)
   Genes: tsm:ASU32_13775 or cmr:Cycma_1744 or gvg:HMPREF0421_20118

3. methaneselenol:NADP+ oxidoreductase, EC 1.8.1.9
   Methylselenic acid + 2 NADPH + 3 H+ <=> Methaneselenol + 2 H2O + 2 NADP  (cytosol)
   Genes: tsm:ASU32_13775 or cmr:Cycma_1744 or gvg:HMPREF0421_20118

4. 5-methyltetrahydropteroyltri-L-glutamate:L-selenohomocysteine Se-methyltransferase, EC 2.1.1.13, 2.1.1.14
   5-Methyltetrahydropteroyltri-L-glutamate + Selenohomocysteine <=> Tetrahydropteroyltri-L-glutamate + Selenomethionine  (cytosol)
   Genes: daa:AKL17_2636